Glycine, serine, alanine, and threonine metabolism in Fusobacterium varium ATCC 27725
Subsystem of AGORA 1.03 Fusobacterium varium ATCC 27725, a genome-scale metabolic model of Fusobacterium varium ATCC 27725. It holds 19 reactions and 22 genes.

1. aspartate kinase, irreversible
   L-aspartate(1-) + ATP => 4-Phospho-L-aspartate + ADP  (cytosol)
   Genes: 469618.3.peg.2472 or 469618.3.peg.2575

2. aspartate-semialdehyde dehydrogenase, EC 1.2.1.11
   L-Aspartate 4-semialdehyde + NADP+ + phosphate <=> 4-Phospho-L-aspartate + H+ + NADPH  (cytosol)
   Genes: 469618.3.peg.2576 or 469618.3.peg.2647

3. Choline sulfate sulfohydrolase, EC 3.1.6.6
   Choline sulfate + H2O => Choline + H+ + sulfate  (cytosol)
   Genes: 469618.3.peg.1208 or 469618.3.peg.2471

4. homoserine dehydrogenase (NADH)
   L-homoserine + NAD+ <=> L-Aspartate 4-semialdehyde + H+ + NADH  (cytosol)
   Genes: 469618.3.peg.2574

5. homoserine dehydrogenase (NADPH), EC 1.1.1.3
   L-homoserine + NADP+ <=> L-Aspartate 4-semialdehyde + H+ + NADPH  (cytosol)
   Genes: 469618.3.peg.2574

6. homoserine kinase, EC 2.7.1.39
   ATP + L-homoserine => ADP + H+ + O-phosphonato-L-homoserine(2-)  (cytosol)
   Genes: 469618.3.peg.1258 or 469618.3.peg.1485 or 469618.3.peg.2571

7. Threonine Synthase, EC 4.2.3.1
   H2O + O-phosphonato-L-homoserine(2-) => phosphate + L-threonine  (cytosol)
   Genes: 469618.3.peg.2572 and 469618.3.peg.2573

8. Threonine aldolase
   L-threonine => acetaldehyde + Glycine  (cytosol)
   Genes: 469618.3.peg.2960

9. Glycine Hydroxymethyltransferase, Reversible, EC 2.1.2.1
   L-serine + 5,6,7,8-Tetrahydrofolate <=> Glycine + H2O + 5,10-Methylenetetrahydrofolate  (cytosol)
   Genes: 469618.3.peg.279

10. L-threonine dehydrogenase, EC 1.1.1.103
   NAD+ + L-threonine => L-2-amino-3-oxobutanoic acid + H+ + NADH  (cytosol)

11. L-2-amino-3-oxobutanoate decarboxylation (spontaneous), EC 1.1.1.381
   L-2-amino-3-oxobutanoic acid + H+ => ammonioacetone + CO2  (cytosol)

12. aminopropanol dehydrogenase
   ammonioacetone + H+ + NADH => 1-Aminopropan-2-ol + NAD+  (cytosol)

13. L-Threonine Deaminase, EC 4.3.1.19
   L-threonine => 2-Oxobutanoate + Ammonium  (cytosol)
   Genes: 469618.3.peg.1412 or 469618.3.peg.895

14. 2-Oxobutanoate Dehydrogenase, Cytosolic
   2-Oxobutanoate + CoA + NAD+ => CO2 + NADH + Propanoyl-CoA  (cytosol)

15. 3-Phospho-D-glycerateNAD+ 2-oxidoreductase
   3-Phospho-D-glycerate + NAD+ <=> 3-phosphonatooxypyruvate(3-) + H+ + NADH  (cytosol)
   Genes: 469618.3.peg.294 or 469618.3.peg.369

16. Phosphoserine Transaminase, EC 2.6.1.52
   3-phosphonatooxypyruvate(3-) + L-glutamate(1-) => 2-Oxoglutarate + O-Phospho-L-serine  (cytosol)

17. Phosphoserine Phosphatase (L-Serine), EC 3.1.3.3
   H2O + O-Phospho-L-serine => phosphate + L-serine  (cytosol)
   Genes: 469618.3.peg.132 or 469618.3.peg.1647

18. serine-pyruvate aminotransferase, EC 2.6.1.51
   pyruvate + L-serine <=> L-alanine + 3-hydroxypyruvate  (cytosol)
   Genes: 469618.3.peg.134

19. d_Serine deaminase, EC 4.3.1.18
   D-serine => Ammonium + pyruvate  (cytosol)
   Genes: 469618.3.peg.877

Genes: 469618.3.peg.2576, 469618.3.peg.2647, 469618.3.peg.2472, 469618.3.peg.2575, 469618.3.peg.1208, 469618.3.peg.2471, 469618.3.peg.279, 469618.3.peg.2574, 469618.3.peg.1258, 469618.3.peg.1485, 469618.3.peg.2571, 469618.3.peg.294, 469618.3.peg.369, 469618.3.peg.132, 469618.3.peg.1647, 469618.3.peg.877, 469618.3.peg.134, 469618.3.peg.2960, 469618.3.peg.1412, 469618.3.peg.895, 469618.3.peg.2572, 469618.3.peg.2573